A KEGG organism pathway
Organism: Enterobacter sp. YSU (Prokaryotes > Bacteria > Enterobacteria > Enterobacter)
Projected from a reference pathway through KEGG orthologs, so not all of it need apply to this organism.
Only part of this genome's gene assignments is listed here.

Reaction sequence 1:
Step 1: Choline => Betaine aldehyde. Choline + Acceptor <=> Betaine aldehyde + Reduced acceptor (R01025, EC 1.1.99.1). Catalysed by choline dehydrogenase: betA (H2Z33_01940).
Step 2: Betaine aldehyde => Betaine. Betaine aldehyde + NAD+ + H2O <=> Betaine + NADH + 2 H+ (R02565, EC 1.2.1.8). Catalysed by betaine-aldehyde dehydrogenase: betB (H2Z33_01935). Alternatively: Betaine aldehyde + NADP+ + H2O <=> Betaine + NADPH + 2 H+ (R02566, EC 1.2.1.8). Catalysed by betaine-aldehyde dehydrogenase: betB.

Reaction sequence 2 (genes listed for only part of it):
Step 1: Tetrahydrofolate <=> 5,10-Methylenetetrahydrofolate. 5,10-Methylenetetrahydrofolate + Glycine + H2O <=> Tetrahydrofolate + L-Serine (R00945, EC 2.1.2.1). Catalysed by glycine hydroxymethyltransferase: H2Z33_14795.
Step 2: 5,10-Methylenetetrahydrofolate <=> 5,10-Methenyltetrahydrofolate. 5,10-Methylenetetrahydrofolate + NADP+ <=> 5,10-Methenyltetrahydrofolate + NADPH (R01220, EC 1.5.1.5). Catalysed by methylenetetrahydrofolate dehydrogenase (NADP+) / methenyltetrahydrofolate cyclohydrolase: folD (H2Z33_02215).
Step 3: 5,10-Methenyltetrahydrofolate <=> 10-Formyltetrahydrofolate. 5,10-Methenyltetrahydrofolate + H2O <=> 10-Formyltetrahydrofolate + H+ (R01655, EC 3.5.4.9). Catalysed by methylenetetrahydrofolate dehydrogenase (NADP+) / methenyltetrahydrofolate cyclohydrolase: folD.
Step 4: 10-Formyltetrahydrofolate <=> Tetrahydrofolate. Reaction R00943.

Further reactions:
- L-Methionine => S-Adenosyl-L-methionine. Orthophosphate + Diphosphate + S-Adenosyl-L-methionine <=> ATP + L-Methionine + H2O (R00177, EC 2.5.1.6). Catalysed by S-adenosylmethionine synthetase: metK (H2Z33_12665).
- 5-Methyltetrahydrofolate <=> Tetrahydrofolate. 5-Methyltetrahydrofolate + L-Homocysteine <=> Tetrahydrofolate + L-Methionine (R00946, EC 2.1.1.13). Catalysed by 5-methyltetrahydrofolate--homocysteine methyltransferase: metH (H2Z33_06370).
- Tetrahydrofolate <=> 5,10-Methylenetetrahydrofolate. [Protein]-S8-aminomethyldihydrolipoyllysine + Tetrahydrofolate <=> Dihydrolipoylprotein + 5,10-Methylenetetrahydrofolate + Ammonia (R04125, EC 2.1.2.10). Catalysed by glycine cleavage system T protein (aminomethyltransferase): gcvT (H2Z33_12860).
- 5,10-Methylenetetrahydrofolate <=> Dihydrofolate. dUMP + 5,10-Methylenetetrahydrofolate <=> Dihydrofolate + dTMP (R02101, EC 2.1.1.45). Catalysed by thymidylate synthase: thyA (H2Z33_13260).
- Dihydrofolate <=> Tetrahydrofolate. Tetrahydrofolate + NAD+ <=> Dihydrofolate + NADH + H+ (R00936, EC 1.5.1.3). Catalysed by dihydrofolate reductase: folA (H2Z33_04505); dihydromonapterin reductase / dihydrofolate reductase: folM (H2Z33_20765).
- Dihydrofolate <=> Tetrahydrofolate. Tetrahydrofolate + NADP+ <=> Dihydrofolate + NADPH + H+ (R00939, EC 1.5.1.3). Catalysed by dihydrofolate reductase: folA; dihydromonapterin reductase / dihydrofolate reductase: folM.
- 5,10-Methylenetetrahydrofolate => 5-Methyltetrahydrofolate. 5-Methyltetrahydrofolate + NAD+ <=> 5,10-Methylenetetrahydrofolate + NADH + H+ (R07168, EC 1.5.1.54). Catalysed by methylenetetrahydrofolate reductase (NADH): metF (H2Z33_08485).
- 5,10-Methenyltetrahydrofolate => Folinic acid. Folinic acid <=> 5,10-Methenyltetrahydrofolate + H2O (R02300, EC 2.1.2.10). Catalysed by glycine cleavage system T protein (aminomethyltransferase): gcvT.
- 5,10-Methenyltetrahydrofolate => Tetrahydrofolate. 5'-Phosphoribosylglycinamide + 5,10-Methenyltetrahydrofolate + H2O <=> 5'-Phosphoribosyl-N-formylglycinamide + Tetrahydrofolate (R04326, EC 2.1.2.2). Catalysed by phosphoribosylglycinamide formyltransferase 1: purN (H2Z33_15090).
- 10-Formyltetrahydrofolate => Tetrahydrofolate. 10-Formyltetrahydrofolate + H2O <=> Formate + Tetrahydrofolate (R00944, EC 3.5.1.10). Catalysed by formyltetrahydrofolate deformylase: purU (H2Z33_18490).
- 10-Formyltetrahydrofolate <=> Tetrahydrofolate. 10-Formyltetrahydrofolate + 5'-Phosphoribosylglycinamide <=> Tetrahydrofolate + 5'-Phosphoribosyl-N-formylglycinamide (R04325, EC 2.1.2.2). Catalysed by phosphoribosylglycinamide formyltransferase 1: purN.
- 10-Formyltetrahydrofolate <=> Tetrahydrofolate. 10-Formyltetrahydrofolate + 1-(5'-Phosphoribosyl)-5-amino-4-imidazolecarboxamide <=> Tetrahydrofolate + 1-(5'-Phosphoribosyl)-5-formamido-4-imidazolecarboxamide (R04560, EC 2.1.2.3). Catalysed by phosphoribosylaminoimidazolecarboxamide formyltransferase / IMP cyclohydrolase: purH (H2Z33_06400).
- L-Homocysteine => L-Methionine. S-Methyl-L-methionine + L-Homocysteine <=> 2 L-Methionine (R11063, EC 2.1.1.10). Catalysed by homocysteine S-methyltransferase: mmuM (H2Z33_03110).
- Folate => Tetrahydrofolate. Tetrahydrofolate + 2 NAD+ <=> Folate + 2 NADH + 2 H+ (R00937, EC 1.5.1.3). Catalysed by dihydrofolate reductase: folA.
- Folate => Tetrahydrofolate. Tetrahydrofolate + 2 NADP+ <=> Folate + 2 NADPH + 2 H+ (R00940, EC 1.5.1.3). Catalysed by dihydrofolate reductase: folA.
- Folate <=> Dihydrofolate. Dihydrofolate + NAD+ <=> Folate + NADH + H+ (R02235, EC 1.5.1.3). Catalysed by dihydrofolate reductase: folA.
- Folate <=> Dihydrofolate. Dihydrofolate + NADP+ <=> Folate + NADPH + H+ (R02236, EC 1.5.1.3). Catalysed by dihydrofolate reductase: folA.

Other genes on the map:
- gcvP (H2Z33_12870): glycine cleavage system P protein (glycine dehydrogenase) [K00281; EC 1.4.4.2]
- lpdA (H2Z33_04170): dihydrolipoyl dehydrogenase [K00382; EC 1.8.1.4]
- gcvH (H2Z33_12865): glycine cleavage system H protein [K02437]

This pathway is One carbon pool by folate - Enterobacter sp. YSU.
KEGG pathway enty00670
Class: Metabolism > Metabolism of cofactors and vitamins

Modules complete in this genome:
- Tetrahydrofolate biosynthesis, GTP => THF (M00126)
- Betaine biosynthesis, choline => betaine (M00555)
- Glycine cleavage system (M00621)
